Inositol phosphate metabolism in an organism or community that the file does not name
Subsystem of Aliivibrio_sp_A10_bc56_testmultiplegenomes (TheMEMOLab/SalmonMicrobialGenomeAtlas_SMGA), a genome-scale metabolic model of an organism or community that the file does not name. It holds 3 reactions and 1 gene.

1. Myo-Inositol 1-Phosphatase, EC 3.1.3.25
   H2O + 1D-myo-inositol 1-phosphate(2-) → myo-inositol + phosphate  (cytosol)
   Genes: Aliivibrio_sp._A10_bc56__testmultiplegenomes.RAST.CDS.1674

2. Myo-Inositol 3-Phosphatase, EC 3.1.3.25
   H2O + 1D-myo-inositol 3-phosphate(2-) → myo-inositol + phosphate  (cytosol)
   Genes: Aliivibrio_sp._A10_bc56__testmultiplegenomes.RAST.CDS.1674

3. Myo-Inositol 4-Phosphatase, EC 3.1.3.25
   H2O + 1D-myo-inositol 4-phosphate(2-) → myo-inositol + phosphate  (cytosol)
   Genes: Aliivibrio_sp._A10_bc56__testmultiplegenomes.RAST.CDS.1674